Selenocompound metabolism in Borrelia hermsii
Subsystem of 140.36 (emmamglass/PATHGENN), a genome-scale metabolic model of Borrelia hermsii. It holds 4 reactions and 8 genes.
The model file names no subsystems; reactions are grouped by the subsystem or pathway that their identifiers have in BiGG, VMH, KEGG or MetaCyc, so a group may be only a fragment of its pathway.
Identifiers like bhr:BH0515 are KEGG genes, often of other species, which seem to stand in for this genome's matching genes.

1. Hydrogen selenide:NADP+ oxidoreductase (rxn32752_c), EC 1.8.1.-, 1.8.1.9
   Selenite + 3 NADPH + 4 H+ ⇌ Selenide + 3 H2O + 3 NADP  (cytosol)
   Genes: bhr:BH0515 or tfa:BW733_11380

2. methaneselenol:NADP+ oxidoreductase (rxn16213_c), EC 1.8.1.9
   Methylselenic acid + 2 NADPH + 3 H+ ⇌ Methaneselenol + 2 H2O + 2 NADP  (cytosol)
   Genes: bhr:BH0515 or tfa:BW733_11380

3. Selenomethionine methanethiol-lyase (deaminating) (rxn03263_c), EC 4.4.1.1, 4.4.1.11
   Selenomethionine + H2O ⇌ Methaneselenol + NH3 + 2-Oxobutyrate  (cytosol)
   Genes: cbi:CLJ_B0032

4. ATP:selenate adenylyltransferase (rxn23129_c), EC 2.7.7.4
   Selenate + ATP ⇌ PPi + Adenylylselenate  (cytosol)
   Genes: aol:S58_11700 or aar:Acear_2132 or ahu:A6A40_03165 or rpd:RPD_1153 or paco:AACT_2993

Genes: bhr:BH0515, tfa:BW733_11380, aol:S58_11700, aar:Acear_2132, ahu:A6A40_03165, rpd:RPD_1153, paco:AACT_2993, cbi:CLJ_B0032